guanosine ribonucleotides de novo biosynthesis in an organism or community that the file does not name
Subsystem of Generated by homology with MetaCyc database (JunGeng/Microbiota-D3), a genome-scale metabolic model of an organism or community that the file does not name. It holds 4 reactions and 4 genes.

reaction | equation | compartment | EC | gene rule | PMID
IMP dehydrogenase;inosine-5'-monophosphate dehydrogenase;inosine 5'-monophosphate dehydrogenase | IMP + NAD+ + H2O ⇌ NADH + H+ + XMP | system | 1.1.1.205 | WP_012738771.1 | -
GMP synthase;xanthosine-5'-phosphate:L-glutamine amido-ligase (AMP-forming) | ATP + L-glutamine + H2O + XMP → AMP + L-glutamate + GMP + diphosphate + 2 H+ | system | 6.3.5.2 | WP_012740028.1 | -
GMP kinase;guanylate kinase | ATP + GMP ⇌ ADP + GDP | system | 2.7.4.8 | WP_012739363.1 | -
GDP kinase | ATP + GDP → ADP + GTP | system | 2.7.4.6 | WP_012738593.1 | -

Genes: WP_012738771.1, WP_012739363.1, WP_012740028.1, WP_012738593.1